One subsystem of AGORA2 Campylobacter coli 1417, a genome-scale metabolic model of Campylobacter coli 1417, version 2.01: 28 reactions and 21 genes.

1. 4-amino-4-deoxychorismate synthase, EC 2.6.1.85
   chorismate + L-glutamine → 4-amino-4-deoxychorismate + L-glutamate  (cytosol)
   Genes: 887293.3.1096_21.peg or 887293.3.1097_22.peg
   MetaNetX MNXR30623

2. 4-aminobenzoate synthase, EC 4.1.3.38
   4-amino-4-deoxychorismate → 4-Aminobenzoate + proton + Pyruvate  (cytosol)
   Genes: 887293.3.1097_22.peg
   MetaNetX MNXR467

3. dihydropteroate synthase, EC 2.5.1.15
   2-Amino-4-hydroxy-6-hydroxymethyl-7,8-dihydropteridine + 4-Aminobenzoate → Dihydropteroate + Water  (cytosol)
   Genes: WP_002810880.1
   MetaNetX MNXR1587

4. dihydrofolate synthase, EC 6.3.2.12
   ATP + Dihydropteroate + L-glutamate → ADP + 7,8-Dihydrofolate + proton + hydrogenphosphate  (cytosol)
   Genes: 887293.3.1535_11_19.peg
   MetaNetX MNXR32670

5. Dihydrofolate Reductase, EC 1.5.1.3
   7,8-Dihydrofolate + proton + Nicotinamide adenine dinucleotide phosphate - reduced ⇌ Nicotinamide adenine dinucleotide phosphate + 5,6,7,8-Tetrahydrofolate  (cytosol)
   Genes: 887293.3.439_13.peg
   Rhea 15012; KEGG R00939; MetaNetX MNXR97401

6. 5-Formyltetrahydrofolate:L-glutamate N-formiminotransferase
   5-formyltetrahydrofolate(2-) + L-glutamate ⇌ proton + N-Formyl-L-glutamate + 5,6,7,8-Tetrahydrofolate  (cytosol)
   Genes: fmt [WP_002779405.1] or CCO37_RS01320

7. TetrahydrofolateL-glutamate gamma-ligase (ADP-forming), EC 6.3.2.17
   ATP + L-glutamate + 5,6,7,8-Tetrahydrofolate → ADP + proton + hydrogenphosphate + Tetrahydrofolyl-[Glu](2)  (cytosol)
   Genes: 887293.3.1535_11_19.peg
   MetaNetX MNXR82872

8. Glutamate formiminotransferase (EC 2.1.2.5) @ Glutamate formyltransferase
   5-Formiminotetrahydrofolate + L-glutamate ⇌ N-Formimidoyl-L-glutamate + proton + 5,6,7,8-Tetrahydrofolate  (cytosol)
   Genes: CCO37_RS01320 or fmt [WP_002779405.1]
   MetaNetX MNXR32839

9. Glycine Cleavage System, EC 2.1.2.10
   Glycine + Nicotinamide adenine dinucleotide + 5,6,7,8-Tetrahydrofolate → Carbon dioxide + 5,10-Methylenetetrahydrofolate + Nicotinamide adenine dinucleotide - reduced + Ammonium  (cytosol)
   Genes: WP_002778539.1 or CCO37_RS02045
   MetaNetX MNXR83036

10. methylenetetrahydrofolate reductase NADPH2, EC 1.5.1.20
   5-Methyltetrahydrofolate + Nicotinamide adenine dinucleotide phosphate ⇌ 2 proton + 5,10-Methylenetetrahydrofolate + Nicotinamide adenine dinucleotide phosphate - reduced  (cytosol)
   Genes: CCO37_RS00980
   MetaNetX MNXR3645

11. Methylenetetrahydrofolate Dehydrogenase (NADP), EC 1.5.1.5
   5,10-Methylenetetrahydrofolate + Nicotinamide adenine dinucleotide phosphate ⇌ 5,10-Methenyltetrahydrofolate + Nicotinamide adenine dinucleotide phosphate - reduced  (cytosol)
   Genes: CCO37_RS04975 and CCO37_RS04975
   Rhea 22815; KEGG R01220; MetaNetX MNXR101749

12. aminomethyltransferase
   5-formyltetrahydrofolate(2-) + proton ⇌ Water + 5,10-Methenyltetrahydrofolate  (cytosol)
   Genes: CCO37_RS02045 or WP_002778539.1
   MetaNetX MNXR2272

13. Methenyltetrahydrofolate Cyclohydrolase, EC 3.5.4.9
   Water + 5,10-Methenyltetrahydrofolate ⇌ 10-Formyltetrahydrofolate + proton  (cytosol)
   Genes: CCO37_RS04975 and CCO37_RS04975
   Rhea 23703; KEGG R01655; MetaNetX MNXR101748

14. Folylpolyglutamate Synthetase (10Fthf), EC 6.3.2.17
   10-Formyltetrahydrofolate + ATP + 4 L-glutamate → 10-formyltetrahydrofolate-[Glu](5) + ADP + 3 Water + proton + hydrogenphosphate  (cytosol)
   Genes: CCO37_RS01625 and CCO37_RS01625
   MetaNetX MNXR81305

15. formyltetrahydrofolate deformylase, EC 3.5.1.10
   10-Formyltetrahydrofolate + Water → Formate + proton + 5,6,7,8-Tetrahydrofolate  (cytosol)
   Genes: WP_002797988.1 or CCO37_RS04040
   MetaNetX MNXR2317

16. Formate:dihydrofolate ligase (ADP-forming)
   ATP + 7,8-Dihydrofolate + Formate ⇌ 10-Formyldihydrofolate + ADP + hydrogenphosphate  (cytosol)
   Genes: WP_002809649.1

17. rxn03005
   N2-Formyl-N1-(5-phospho-D-ribosyl)glycinamide + 2 proton + 5,6,7,8-Tetrahydrofolate ⇌ N1-(5-Phospho-D-ribosyl)glycinamide + Water + 5,10-Methenyltetrahydrofolate  (cytosol)
   Genes: WP_002778539.1 or CCO37_RS02045

18. dihydropteroate synthase, EC 2.5.1.15
   2-Amino-4-hydroxy-6-hydroxymethyl-7,8-dihydropteridine diphosphate + 4-Aminobenzoate → Dihydropteroate + Diphosphate  (cytosol)
   Genes: 887293.3.439_13.peg
   MetaNetX MNXR69004

19. Meso-diaminopimelate D-dehydrogenase, EC 1.4.1.16
   meso-2,6-Diaminoheptanedioate + Water + Nicotinamide adenine dinucleotide phosphate ⇌ proton + L-2-Amino-6-oxopimelate + Nicotinamide adenine dinucleotide phosphate - reduced + Ammonium  (cytosol)
   Genes: 887293.3.979.peg
   MetaNetX MNXR93769

20. Dihydroneopterin triphosphate pyrophosphatase, EC 3.6.1.-
   7,8-dihydroneopterin 3-triphosphate(4-) + Water → Dihydroneopterin monophosphate + proton + Diphosphate  (cytosol)
   MetaNetX MNXR1717

21. Dihydroneopterin monophosphate dephosphorylase, EC 3.6.1.-
   Dihydroneopterin monophosphate + Water → Dihydroneopterin + hydrogenphosphate  (cytosol)
   MetaNetX MNXR1716

22. dihydroneopterin aldolase, EC 4.1.2.25
   Dihydroneopterin → 2-Amino-4-hydroxy-6-hydroxymethyl-7,8-dihydropteridine + glycolaldehyde  (cytosol)
   Genes: 887293.3.1764_7.peg
   MetaNetX MNXR1567

23. 2-amino-4-hydroxy-6-hydroxymethyldihydropteridine diphosphokinase, EC 2.7.6.3
   2-Amino-4-hydroxy-6-hydroxymethyl-7,8-dihydropteridine + ATP → 2-Amino-4-hydroxy-6-hydroxymethyl-7,8-dihydropteridine diphosphate + AMP + proton  (cytosol)
   Genes: 887293.3.1743.peg
   MetaNetX MNXR55638

24. 5-Formethyltetrahydrofolate Cyclo-Ligase, EC 6.3.3.2
   5-formyltetrahydrofolate(2-) + ATP → ADP + 5,10-Methenyltetrahydrofolate + hydrogenphosphate  (cytosol)
   Genes: FOC43_RS01605 [WP_002777380.1] or CCO37_RS00760
   Rhea 10491; KEGG R02301; MetaNetX MNXR99668

25. GTP 7, 8-8, 9-Dihydrolase, EC 3.5.4.16
   GTP + Water → Formamidopyrimidine nucleoside triphosphate  (cytosol)
   Genes: CCO37_RS02080
   MetaNetX MNXR2834

26. Formamidopyrimidine Nucleoside Triphosphate 7, 8-8, 9-Dihydrolase, EC 3.5.4.16
   Formamidopyrimidine nucleoside triphosphate + Water → 2,5-Diaminopyrimidine nucleoside triphosphate + Formate + proton  (cytosol)
   Genes: CCO37_RS02080
   MetaNetX MNXR85297

27. GTP 7, 8-8, 9-Dihydrolase, EC 3.5.4.16
   2,5-Diaminopyrimidine nucleoside triphosphate → 2,5-Diamino-6-(5-triphosphoryl-3,4-trihydroxy-2-oxopentyl)- amino-4-oxopyrimidine  (cytosol)
   Genes: CCO37_RS02080
   MetaNetX MNXR74388

28. 2-Amino-4-Hydroxy-6- (Erythro-1, 2, 3-Trihydroxypropyl) Dihydropteridine Triphosphate 7, 8-8, 9-Dihydrolase, EC 3.5.4.16
   7,8-dihydroneopterin 3-triphosphate(4-) + Water → 2,5-Diamino-6-(5-triphosphoryl-3,4-trihydroxy-2-oxopentyl)- amino-4-oxopyrimidine  (cytosol)
   Genes: CCO37_RS02080
   MetaNetX MNXR74304

Subsystem: Folate metabolism